Reactions with no subsystem in Shigella dysenteriae M131649 (part 3 of 3)
Subsystem of Shigella dysenteriae M131649 (ModelSEED/ProjectNotebooks), a genome-scale metabolic model of Shigella dysenteriae M131649. It holds 425 reactions and 252 genes.

280. anteisopentadecanoyl-phosphatidylserine decarboxylase (rxn10236), EC 4.1.1.65
   Dianteisopentadecanoylphosphatidylserine + 2 H+ <-> Dianteisopentadecanoylphosphatidylethanolamine + CO2  (cytosol)
   Genes: peg_133

281. anteisopentadecanoyl-CDPdiacylglycerol:sn-glycerol-3-phosphate 3-phosphatidyltransferase (rxn10263), EC 2.7.8.5
   Glycerol-3-phosphate + CDP-1,2-dianteisopentadecanoylglycerol <-> CMP + Dianteisopentadecanoylphosphatidylglycerophosphate  (cytosol)
   Genes: peg_5822 or peg_1672

282. anteisopentadecanoyl-Phosphatidylglycerophosphate phosphohydrolase (rxn10269), EC 3.1.3.27
   H2O + Dianteisopentadecanoylphosphatidylglycerophosphate -> H+ + Phosphate + Dianteisopentadecanoylphosphatidylglycerol  (cytosol)
   Genes: peg_682 or peg_2003

283. anteisopentadecanoyl-Diacylglycerol kinase (rxn10257), EC 2.7.1.107
   1,2-Dianteisopentadecanoyl-sn-glycerol + ATP <-> ADP + 1,2-dianteisopentadecanoyl-sn-glycerol 3-phosphate  (cytosol)
   Genes: peg_596

284. isopentadecanoyl-glycerol-3-phosphate O-acyltransferase (rxn10208), EC 2.3.1.15
   Glycerol-3-phosphate + fa3coa -> CoA + 1-isopentadecanoyl-sn-glycerol 3-phosphate  (cytosol)
   Genes: peg_595 or peg_5972 or peg_6282

285. isopentadecanoyl-1-acylglycerol-3-phosphate O-acyltransferase (rxn10217), EC 2.3.1.51
   1-isopentadecanoyl-sn-glycerol 3-phosphate + fa3coa -> 1,2-diisopentadecanoyl-sn-glycerol 3-phosphate + CoA  (cytosol)
   Genes: peg_3327

286. isopentadecanoyl-phosphatidate cytidylyltransferase (rxn10223), EC 2.7.7.41
   1,2-diisopentadecanoyl-sn-glycerol 3-phosphate + CTP <-> PPi + CDP-1,2-diisopentadecanoylglycerol  (cytosol)
   Genes: peg_319

287. isopentadecanoyl-CDPdiacylglycerol-serine O-phosphatidyltransferase (rxn10229), EC 2.7.8.8
   CDP-1,2-diisopentadecanoylglycerol + L-Serine -> H+ + CMP + Diisopentadecanoylphosphatidylserine  (cytosol)
   Genes: peg_2876

288. isopentadecanoyl-phosphatidylserine decarboxylase (rxn10235), EC 4.1.1.65
   2 H+ + Diisopentadecanoylphosphatidylserine <-> Diisopentadecanoylphosphatidylethanolamine + CO2  (cytosol)
   Genes: peg_133

289. isopentadecanoyl-CDPdiacylglycerol:sn-glycerol-3-phosphate 3-phosphatidyltransferase (rxn10262), EC 2.7.8.5
   Glycerol-3-phosphate + CDP-1,2-diisopentadecanoylglycerol <-> CMP + Diisopentadecanoylphosphatidylglycerophosphate  (cytosol)
   Genes: peg_5822 or peg_1672

290. isopentadecanoyl-Phosphatidylglycerophosphate phosphohydrolase (rxn10268), EC 3.1.3.27
   H2O + Diisopentadecanoylphosphatidylglycerophosphate -> H+ + Diisopentadecanoylphosphatidylglycerol + Phosphate  (cytosol)
   Genes: peg_682 or peg_2003

291. isopentadecanoyl-Diacylglycerol kinase (rxn10256), EC 2.7.1.107
   ATP + 1,2-Diisopentadecanoyl-sn-glycerol <-> 1,2-diisopentadecanoyl-sn-glycerol 3-phosphate + ADP  (cytosol)
   Genes: peg_596

292. isotetradecanoyl-glycerol-3-phosphate O-acyltransferase (rxn10207), EC 2.3.1.15
   fa1coa + Glycerol-3-phosphate -> 1-isotetradecanoyl-sn-glycerol 3-phosphate + CoA  (cytosol)
   Genes: peg_595 or peg_5972 or peg_6282

293. isotetradecanoyl-1-acylglycerol-3-phosphate O-acyltransferase (rxn10216), EC 2.3.1.51
   1-isotetradecanoyl-sn-glycerol 3-phosphate + fa1coa -> 1,2-diisotetradecanoyl-sn-glycerol 3-phosphate + CoA  (cytosol)
   Genes: peg_3327

294. isotetradecanoyl-phosphatidate cytidylyltransferase (rxn10222), EC 2.7.7.41
   1,2-diisotetradecanoyl-sn-glycerol 3-phosphate + CTP <-> CDP-1,2-diisotetradecanoylglycerol + PPi  (cytosol)
   Genes: peg_319

295. isotetradecanoyl-CDPdiacylglycerol-serine O-phosphatidyltransferase (rxn10228), EC 2.7.8.8
   CDP-1,2-diisotetradecanoylglycerol + L-Serine -> H+ + CMP + Diisotetradecanoylphosphatidylserine  (cytosol)
   Genes: peg_2876

296. isotetradecanoyl-phosphatidylserine decarboxylase (rxn10234), EC 4.1.1.65
   2 H+ + Diisotetradecanoylphosphatidylserine <-> Diisotetradecanoylphosphatidylethanolamine + CO2  (cytosol)
   Genes: peg_133

297. isotetradecanoyl-CDPdiacylglycerol:sn-glycerol-3-phosphate 3-phosphatidyltransferase (rxn10261), EC 2.7.8.5
   CDP-1,2-diisotetradecanoylglycerol + Glycerol-3-phosphate <-> CMP + Diisotetradecanoylphosphatidylglycerophosphate  (cytosol)
   Genes: peg_5822 or peg_1672

298. isotetradecanoyl-Phosphatidylglycerophosphate phosphohydrolase (rxn10267), EC 3.1.3.27
   Diisotetradecanoylphosphatidylglycerophosphate + H2O -> H+ + Diisotetradecanoylphosphatidylglycerol + Phosphate  (cytosol)
   Genes: peg_682 or peg_2003

299. isotetradecanoyl-Diacylglycerol kinase (rxn10255), EC 2.7.1.107
   ATP + 1,2-Diisotetradecanoyl-sn-glycerol <-> 1,2-diisotetradecanoyl-sn-glycerol 3-phosphate + ADP  (cytosol)
   Genes: peg_596

300. Lysophospholipase L2 (2-acylglycerophosphotidate, n-C18:1) (rxn08823), EC 3.1.1.5
   H2O + 2-octadec-11-enoyl-sn-glycerol 3-phosphate <-> H+ + octadecenoate + Glycerol-3-phosphate  (cytosol)
   Genes: peg_4105

301. Lysophospholipase L2 (2-acylglycerophosphotidate, n-C14:0) (rxn08818), EC 3.1.1.5
   H2O + 2-tetradecanoyl-sn-glycerol 3-phosphate <-> H+ + Glycerol-3-phosphate + Myristic acid  (cytosol)
   Genes: peg_4105

302. Lysophospholipase L2 (2-acylglycerophosphotidate, n-C12:0) (rxn08817), EC 3.1.1.5
   2-dodecanoyl-sn-glycerol 3-phosphate + H2O <-> H+ + Glycerol-3-phosphate + ddca  (cytosol)
   Genes: peg_4105

303. Lysophospholipase L2 (2-acylglycerophosphotidate, n-C14:1) (rxn08819), EC 3.1.1.5
   H2O + 2-tetradec-7-enoyl-sn-glycerol 3-phosphate <-> H+ + Glycerol-3-phosphate + tetradecenoate  (cytosol)
   Genes: peg_4105

304. Lysophospholipase L2 (2-acylglycerophosphoethanolamine, n-C14:1) (rxn08840), EC 3.1.1.5
   H2O + 2-Acyl-sn-glycero-3-phosphoethanolamine tetradec-7-enoyl <-> H+ + tetradecenoate + Glycerophosphoethanolamine  (cytosol)
   Genes: peg_4105

305. Lysophospholipase L2 (2-acylglycerophosphoethanolamine, n-C18:0) (rxn08843), EC 3.1.1.5
   2-Acyl-sn-glycero-3-phosphoethanolamine (n-C18:0) + H2O <-> H+ + ocdca + Glycerophosphoethanolamine  (cytosol)
   Genes: peg_4105

306. Lysophospholipase L2 (2-acylglycerophosphoethanolamine, n-C16:1) (rxn08842), EC 3.1.1.5
   H2O + 2-Acyl-sn-glycero-3-phosphoethanolamine hexadec-9-enoyl <-> H+ + hexadecenoate + Glycerophosphoethanolamine  (cytosol)
   Genes: peg_4105

307. Lysophospholipase L2 (2-acylglycerophosphoethanolamine, n-C18:1) (rxn08844), EC 3.1.1.5
   H2O + 2-Acyl-sn-glycero-3-phosphoethanolamine octadec-11-enoyl <-> H+ + octadecenoate + Glycerophosphoethanolamine  (cytosol)
   Genes: peg_4105

308. Lysophospholipase L1 (2-acylglycerophosphoethanolamine, n-C14:1) (periplasm) (rxn08805), EC 3.1.1.5
   H2O + 1-Acyl-sn-glycero-3-phosphoethanolamine tetradec-7-enoyl <-> H+ + tetradecenoate + Glycerophosphoethanolamine  (cytosol)
   Genes: peg_4105

309. Lysophospholipase L1 (2-acylglycerophosphoethanolamine, n-C14:0) (periplasm) (rxn08804), EC 3.1.1.5
   1-Acyl-sn-glycero-3-phosphoethanolamine tetradecanoyl + H2O <-> H+ + Glycerophosphoethanolamine + Myristic acid  (cytosol)
   Genes: peg_4105

310. Lysophospholipase L1 (2-acylglycerophosphoethanolamine, n-C16:1) (periplasm) (rxn08807), EC 3.1.1.5
   H2O + 1-Acyl-sn-glycero-3-phosphoethanolamine hexadec-9-enoyl <-> H+ + hexadecenoate + Glycerophosphoethanolamine  (cytosol)
   Genes: peg_4105

311. Lysophospholipase L1 (2-acylglycerophosphoethanolamine, n-C16:0) (periplasm) (rxn08806), EC 3.1.1.5
   H2O + 1-Acyl-sn-glycero-3-phosphoethanolamine hexadecanoyl <-> H+ + Palmitate + Glycerophosphoethanolamine  (cytosol)
   Genes: peg_4105

312. Lysophospholipase L2 (2-acylglycerophosphoglycerol, n-C16:0) (rxn08848), EC 3.1.1.5
   2-Acyl-sn-glycero-3-phosphoglycerol hexadecanoyl + H2O <-> H+ + Palmitate + Glycerophosphoglycerol  (cytosol)
   Genes: peg_4105

313. Lysophospholipase L1 (2-acylglycerophosphoglycerol, n-C16:0) (periplasm) (rxn08813), EC 3.1.1.5
   H2O + 1-Acyl-sn-glycero-3-phosphoglycerol hexadecanoyl <-> H+ + Palmitate + Glycerophosphoglycerol  (cytosol)
   Genes: peg_4105

314. Lysophospholipase L2 (2-acylglycerophosphoglycerol, n-C16:1) (rxn08849), EC 3.1.1.5
   H2O + 2-Acyl-sn-glycero-3-phosphoglycerol hexadec-9-enoyl <-> H+ + hexadecenoate + Glycerophosphoglycerol  (cytosol)
   Genes: peg_4105

315. Lysophospholipase L2 (2-acylglycerophosphoglycerol, n-C12:0) (rxn08845), EC 3.1.1.5
   2-Acyl-sn-glycero-3-phosphoglycerol dodecanoyl + H2O <-> H+ + ddca + Glycerophosphoglycerol  (cytosol)
   Genes: peg_4105

316. Lysophospholipase L1 (2-acylglycerophosphoglycerol, n-C12:0) (periplasm) (rxn08810), EC 3.1.1.5
   H2O + 1-Acyl-sn-glycero-3-phosphoglycerol dodecanoyl <-> H+ + ddca + Glycerophosphoglycerol  (cytosol)
   Genes: peg_4105

317. Lysophospholipase L1 (2-acylglycerophosphoethanolamine, n-C12:0) (periplasm) (rxn08803), EC 3.1.1.5
   1-Acyl-sn-glycero-3-phosphoethanolamine dodecanoyl + H2O <-> H+ + ddca + Glycerophosphoethanolamine  (cytosol)
   Genes: peg_4105

318. Lysophospholipase L1 (2-acylglycerophosphoethanolamine, n-C18:1) (periplasm) (rxn08809), EC 3.1.1.5
   H2O + L-2-Lysophosphatidylethanolamine <-> H+ + octadecenoate + Glycerophosphoethanolamine  (cytosol)
   Genes: peg_4105

319. Phospholipase A2 (phosphatidylglycerol, n-C18:1) (periplasm) (rxn09164), EC 3.1.1.4
   H2O + Phosphatidylglycerol dioctadec-11-enoyl <-> H+ + octadecenoate + 1-Acyl-sn-glycero-3-phosphoglycerol octadec-11-enoyl  (cytosol)
   Genes: peg_4109

320. fatty-acid--CoA ligase (octadecenoate) (rxn09448)
   H+ + octadecenoate + ATP + CoA -> PPi + Octadecenoyl-CoA + AMP  (cytosol)
   Genes: peg_5435 or peg_3467 or peg_960 or peg_2229 or peg_5438

321. Lysophospholipase L1 (2-acylglycerophosphoglycerol, n-C18:1) (periplasm) (rxn08816), EC 3.1.1.5
   H2O + 1-Acyl-sn-glycero-3-phosphoglycerol octadec-11-enoyl <-> H+ + octadecenoate + Glycerophosphoglycerol  (cytosol)
   Genes: peg_4105

322. Lysophospholipase L2 (2-acylglycerophosphoglycerol, n-C14:1) (rxn08847), EC 3.1.1.5
   H2O + 2-Acyl-sn-glycero-3-phosphoglycerol tetradec-7-enoyl <-> H+ + tetradecenoate + Glycerophosphoglycerol  (cytosol)
   Genes: peg_4105

323. Lysophospholipase L2 (2-acylglycerophosphoglycerol, n-C14:0) (rxn08846), EC 3.1.1.5
   H2O + 2-Acyl-sn-glycero-3-phosphoglycerol tetradecanoyl <-> H+ + Myristic acid + Glycerophosphoglycerol  (cytosol)
   Genes: peg_4105

324. Lysophospholipase L1 (2-acylglycerophosphoglycerol, n-C18:0) (periplasm) (rxn08815), EC 3.1.1.5
   1-Acyl-sn-glycero-3-phosphoglycerol octadecanoyl + H2O <-> H+ + ocdca + Glycerophosphoglycerol  (cytosol)
   Genes: peg_4105

325. Lysophospholipase L1 (2-acylglycerophosphoglycerol, n-C14:1) (periplasm) (rxn08812), EC 3.1.1.5
   H2O + 1-Acyl-sn-glycero-3-phosphoglycerol tetradec-7-enoyl <-> H+ + tetradecenoate + Glycerophosphoglycerol  (cytosol)
   Genes: peg_4105

326. Lysophospholipase L1 (2-acylglycerophosphoglycerol, n-C14:0) (periplasm) (rxn08811), EC 3.1.1.5
   1-Acyl-sn-glycero-3-phosphoglycerol tetradecanoyl + H2O <-> H+ + Myristic acid + Glycerophosphoglycerol  (cytosol)
   Genes: peg_4105

327. Lysophospholipase L1 (2-acylglycerophosphoglycerol, n-C16:1) (periplasm) (rxn08814), EC 3.1.1.5
   1-Acyl-sn-glycero-3-phosphoglycerol hexadec-9-enoyl + H2O <-> H+ + hexadecenoate + Glycerophosphoglycerol  (cytosol)
   Genes: peg_4105

328. Lysophospholipase L1 (2-acylglycerophosphoethanolamine, n-C18:0) (periplasm) (rxn10369)
   H+ + H2O + L-2-Lysophosphatidylethanolamine -> ocdca_C18H35O2 + Glycerophosphoethanolamine  (cytosol)
   Genes: peg_4105

329. Lysophospholipase L1 (2-acylglycerophosphoethanolamine, n-C18:0) (periplasm) (rxn08808), EC 3.1.1.5
   H+ + H2O + L-2-Lysophosphatidylethanolamine -> ocdca + Glycerophosphoethanolamine  (cytosol)
   Genes: peg_4105

330. succinate dehyrdogenase (rxn10126)
   FADH2 + Ubiquinone-8 -> Ubiquinol-8 + FAD  (cytosol)
   Genes: peg_4885 or peg_4886 or peg_4887 or peg_3750 or peg_3749 or peg_4888 or peg_1913 or peg_1912

331. anteisopentadecanoyl-lipoteichoic acid synthesis (n=24), linked, N-acetylglucosamine substituted (rxn10314), EC 2.7.8.-
   Anteisopentadecanoyllipoteichoic acid (n=24), linked, unsubstituted + 24 UDP-N-acetylglucosamine <-> 24 UDP + Anteisopentadecanoyllipoteichoic acid (n=24), linked, N-acetyl-D-glucosamine  (cytosol)
   Genes: peg_2112

332. isopentadecanoyl-lipoteichoic acid synthesis (n=24), linked, N-acetylglucosamine substituted (rxn10313), EC 2.7.8.-
   Isopentadecanoyllipoteichoic acid (n=24), linked, unsubstituted + 24 UDP-N-acetylglucosamine <-> 24 UDP + Isopentadecanoyllipoteichoic acid (n=24), linked, N-acetyl-D-glucosamine  (cytosol)
   Genes: peg_2112

333. isotetradecanoyl-lipoteichoic acid synthesis (n=24), linked, N-acetylglucosamine substituted (rxn10312), EC 2.7.8.-
   24 UDP-N-acetylglucosamine + Isotetradecanoyllipoteichoic acid (n=24), linked, unsubstituted <-> 24 UDP + Isotetradecanoyllipoteichoic acid (n=24), linked, N-acetyl-D-glucosamine  (cytosol)
   Genes: peg_2112

334. anteisoheptadecanoyl-lipoteichoic acid synthesis (n=24), linked, N-acetylglucosamine substituted (rxn10311), EC 2.7.8.-
   Anteisoheptadecanoyllipoteichoic acid (n=24), linked, unsubstituted + 24 UDP-N-acetylglucosamine <-> Anteisoheptadecanoyllipoteichoic acid (n=24), linked, N-acetyl-D-glucosamine + 24 UDP  (cytosol)
   Genes: peg_2112

335. isoheptadecanoyl-lipoteichoic acid synthesis (n=24), linked, N-acetylglucosamine substituted (rxn10310), EC 2.7.8.-
   Isoheptadecanoyllipoteichoic acid (n=24), linked, unsubstituted + 24 UDP-N-acetylglucosamine <-> 24 UDP + Isoheptadecanoyllipoteichoic acid (n=24), linked, N-acetyl-D-glucosamine  (cytosol)
   Genes: peg_2112

336. guanylate kinase (GMP:dATP) (rxn09562)
   dATP + GMP <-> GDP + dADP  (cytosol)
   Genes: peg_3214 or peg_3636

337. isohexadecanoyl-lipoteichoic acid synthesis (n=24), linked, N-acetylglucosamine substituted (rxn10315), EC 2.7.8.-
   Isohexadecanoyllipoteichoic acid (n=24), linked, unsubstituted + 24 UDP-N-acetylglucosamine <-> Isohexadecanoyllipoteichoic acid (n=24), linked, N-acetyl-D-glucosamine + 24 UDP  (cytosol)
   Genes: peg_2112

338. FMNH2-dependent monooxygenase (rxn08467), EC 1.14.14.5
   O2 + flavin_mononucleotide reduced_C17H22N4O9P + Isethionate -> H2O + Glycolaldehyde + FMN + Sulfite  (cytosol)
   Genes: peg_3012

339. FMNH2-dependent monooxygenase (ethanesulfonate) (rxn08469)
   O2 + flavin_mononucleotide reduced_C17H22N4O9P + ethanesulfonate -> H2O + FMN + Acetaldehyde + Sulfite  (cytosol)
   Genes: peg_3012

340. FMNH2-dependent monooxygenase (butanesulfonate) (rxn08470), EC 1.14.14.5
   O2 + butanesulfonate + flavin_mononucleotide reduced_C17H22N4O9P -> H2O + FMN + Sulfite + Butanal  (cytosol)
   Genes: peg_3012

341. stearoyl-lipoteichoic acid synthesis (n=24), linked, N-acetylglucosamine substituted (rxn10309), EC 2.7.8.-
   Stearoyllipoteichoic acid (n=24), linked, unsubstituted + 24 UDP-N-acetylglucosamine <-> 24 UDP + Stearoyllipoteichoic acid (n=24), linked, N-acetyl-D-glucosamine  (cytosol)
   Genes: peg_2112

342. FMNH2-dependent monooxygenase (sulfoacetate) (rxn08471)
   O2 + Sulfoacetate + flavin_mononucleotide reduced_C17H22N4O9P -> Glyoxalate + H2O + FMN + Sulfite  (cytosol)
   Genes: peg_3012

343. myristoyl-lipoteichoic acid synthesis (n=24), linked, N-acetylglucosamine substituted (rxn10308), EC 2.7.8.-
   Myristoyllipoteichoic acid (n=24), linked, unsubstituted + 24 UDP-N-acetylglucosamine <-> 24 UDP + Myristoyllipoteichoic acid (n=24), linked, N-acetyl-D-glucosamine  (cytosol)
   Genes: peg_2112

344. palmitoyl-lipoteichoic acid synthesis (n=24), linked, N-acetylglucosamine substituted (rxn10307), EC 2.7.8.-
   Palmitoyllipoteichoic acid (n=24), linked, unsubstituted + 24 UDP-N-acetylglucosamine <-> 24 UDP + Palmitoyllipoteichoic acid (n=24), linked, N-acetyl-D-glucosamine  (cytosol)
   Genes: peg_2112

345. 3-Hydroxy-2-methylpropanoate:NAD+ oxidoreductase (rxn01480), EC 1.1.1.31
   3-Hydroxyisobutyrate + NAD <-> H+ + 3-Oxo-2-methylpropanoate + NADH  (cytosol)
   Genes: peg_448 or peg_4086

346. Dihydrolipoamide:NAD+ oxidoreductase (rxn01241), EC 1.8.1.4
   Dihydrolipoamide + NAD <-> H+ + Lipoamide + NADH  (cytosol)
   Genes: peg_163

347. PPTT (rxn03892), EC 2.5.1.-, 2.5.1.33
   Isopentenyldiphosphate + pendp -> PPi + all-trans-Hexaprenyl diphosphate  (cytosol)
   Genes: peg_1071

348. trans-hexaprenyltranstransferase (rxn03891), EC 2.5.1.-, 2.5.1.30
   Isopentenyldiphosphate + all-trans-Hexaprenyl diphosphate -> PPi + all-trans-Heptaprenyl diphosphate  (cytosol)
   Genes: peg_1071

349. rxn12008, EC 2.5.1.-
   Isopentenyldiphosphate + all-trans-Heptaprenyl diphosphate -> PPi + Farnesylfarnesylgeraniol  (cytosol)
   Genes: peg_1071

350. Adenosine 3',5'-bisphosphate 3'(2')-phosphohydrolase (rxn00137), EC 3.1.3.7
   H2O + Adenosine 3-5-bisphosphate -> H+ + Phosphate + AMP  (cytosol)
   Genes: peg_1926

351. Undecaprenyl-diphospho-N-acetylmuramoyl-(N-acetylglucosamine)- (rxn03406), EC 6.3.1.2
   Undecaprenyl-diphospho-N-acetylmuramoyl-(N-acetylglucosamine)-L-alanyl-D-glutamyl-L-lysyl-D-alanyl-D-alanine + ATP + NH3 -> H+ + Undecaprenyl-diphospho-N-acetylmuramoyl-(N-acetylglucosamine)-L-alanyl-D-glutaminyl-L-lysyl-D-alanyl-D-alanine + Phosphate + ADP  (cytosol)
   Genes: peg_2174

352. Undecaprenyl-diphospho-N-acetylmuramoyl-(N-acetylglucosamine)- (rxn03409), EC 6.3.1.2
   Undecaprenyl-diphospho-N-acetylmuramoyl--N-acetylglucosamine-L-ala-D-glu-meso-2-6-diaminopimeloyl-D-ala-D-ala + ATP + NH3 -> H+ + Undecaprenyl-diphospho-N-acetylmuramoyl-(N-acetylglucosamine)-L-alanyl-D-glutaminyl-meso-2,6-diaminopimeloyl-D-alanyl-D-alanine + Phosphate + ADP  (cytosol)
   Genes: peg_2174

353. 14-methyl-3-hydroxy-pentadecanoyl-ACP hydro-lyase (rxn05431), EC 4.2.1.0
   14-methyl-3-hydroxy-pentadecanoyl-ACP <-> H2O + 14-methyl-trans-pentadec-2-enoyl-ACP  (cytosol)
   Genes: peg_1644

354. 14-methyl-trans-pentadec-2-enoyl-ACP:NAD+ oxidoreductase (A-specific) (rxn05450), EC 1.3.1.0
   H+ + 14-methyl-trans-pentadec-2-enoyl-ACP + NADH -> 14-methyl-pentadecanoyl-ACP + NAD  (cytosol)
   Genes: peg_2340

355. LPS heptose kinase I (LPS core synthesis) (rxn08708)
   ATP + heptosyl-heptosyl-kdo2-lipidA <-> phospho-heptosyl-heptosyl-kdo2-lipidA + ADP  (cytosol)
   Genes: peg_5591

356. heptosyltransferase III (LPS core synthesis) (rxn08712)
   ADP-L-glycero-D-manno-heptose + phospho-heptosyl-heptosyl-kdo2-lipidA <-> ADP + heptosyl-phospho-heptosyl-heptosyl-kdo2-lipidA  (cytosol)
   Genes: peg_5593

357. LPS heptose kinase II (LPS core synthesis) (rxn08709)
   ATP + heptosyl-phospho-heptosyl-heptosyl-kdo2-lipidA <-> phospho-heptosyl-phospho-heptosyl-heptosyl-kdo2-lipidA + ADP  (cytosol)
   Genes: peg_5588

358. 3-deoxy-D-manno-octulosonic acid transferase III (LPS core biosynthesis) (rxn08954)
   CMP-KDO + phospho-heptosyl-phospho-heptosyl-heptosyl-kdo2-lipidA <-> CMP + kdo-phospho-heptosyl-phospho-heptosyl-heptosyl-kdo2-lipidA  (cytosol)
   Genes: INITIAL

359. rhamnosyltransferase I (LPS core biosynthesis) (rxn09225)
   dTDP-rhamnose + kdo-phospho-heptosyl-phospho-heptosyl-heptosyl-kdo2-lipidA <-> inner core oligosaccharide lipid A + dTDP  (cytosol)
   Genes: INITIAL

360. NAD kinase (dTTP) (rxn10060), EC 2.7.1.23
   TTP + NAD <-> NADP + dTDP  (cytosol)
   Genes: peg_785

361. glucosyltransferase I (LPS core synthesis) (rxn08618)
   inner core oligosaccharide lipid A + UDP-glucose <-> UDP + glucosyl-inner core oligosaccharide lipid A  (cytosol)
   Genes: peg_5592

362. galactosyltransferase I (LPS core synthesis) (rxn08583)
   UDP-glucose + glucosyl-inner core oligosaccharide lipid A <-> galactosyl-glucosyl-inner core oligosaccharide lipid A + UDP  (cytosol)
   Genes: INITIAL

363. glucosyltransferase II (LPS core synthesis) (rxn08619)
   galactosyl-glucosyl-inner core oligosaccharide lipid A + UDP-glucose <-> glucosyl-galactosyl-glucosyl-inner core oligosaccharide lipid A + UDP  (cytosol)
   Genes: peg_5590

364. glucosyltransferase III (LPS core synthesis) (rxn08620)
   glucosyl-galactosyl-glucosyl-inner core oligosaccharide lipid A + UDP-glucose <-> UDP + glucosyl-glucosyl-galactosyl-glucosyl-inner core oligosaccharide lipid A  (cytosol)
   Genes: peg_5587

365. heptosyltransferase IV (LPS core synthesis) (rxn08713)
   ADP-L-glycero-D-manno-heptose + glucosyl-glucosyl-galactosyl-glucosyl-inner core oligosaccharide lipid A <-> core oligosaccharide lipid A + ADP  (cytosol)
   Genes: INITIAL

366. NADPH:protein-disulfide oxidoreductase (rxn06526), EC 1.8.1.8
   Protein dithiol + NADP <-> H+ + Protein disulfide + NADPH  (cytosol)
   Genes: peg_2198 or peg_3830

367. 3-Oxooctodecanoyl-ACP:malonyl-[acyl-carrier-protein] C-acyltransferase (decarboxylating) (rxn05460), EC 2.3.1.0
   H+ + hexadecanoyl-acp + Malonyl-acyl-carrierprotein- -> 3-Oxooctodecanoyl-ACP + ACP + CO2  (cytosol)
   Genes: peg_5211 and peg_3915

368. rxn04133
   5-Hydroxyisourate + H2O -> (S)(+)-Allantoin_C4H6N4O3 + CO2  (cytosol)
   Genes: none (spontaneous)

369. trans-Octodec-2-enoyl-ACP hydro-lyase (rxn05462), EC 4.2.1.0
   3-Hydroxyoctodecanoyl-ACP <-> H2O + trans-Octodec-2-enoyl-ACP  (cytosol)
   Genes: peg_1644

370. trans-Octodec-2-enoyl-ACP:NAD+ oxidoreductase (A-specific) (rxn05464), EC 1.3.1.0
   H+ + NADH + trans-Octodec-2-enoyl-ACP -> Octodecanoyl-ACP + NAD  (cytosol)
   Genes: peg_2340

371. rxn04132
   5-Hydroxyisourate + H2O -> (R)-Allantoin + CO2  (cytosol)
   Genes: none (spontaneous)

372. NCAIR synthetase and NCAIR mutase (rxn05229)
   ATP + H2CO3 + AIR -> H+ + 5'-Phosphoribosyl-4-carboxy-5-aminoimidazole + Phosphate + ADP  (cytosol)
   Genes: peg_4596 and peg_4597

373. 2-Acetolactate methylmutase (rxn02187), EC 5.4.99.3
   ALCTT <-> 2-Oxo-3-hydroxyisovalerate  (cytosol)
   Genes: peg_2103

374. (R,R)-Tartrate carboxy-lyase (rxn01285), EC 4.1.1.73
   H+ + Tartrate -> Glycerate + CO2  (cytosol)
   Genes: peg_2220

375. 2-methylpropionyl-ACP:malonyl-[acyl-carrier-protein] C-acyltransferase (decarboxylating) (rxn05409), EC 2.3.1.0
   H+ + Malonyl-acyl-carrierprotein- + isobutyryl-ACP -> 4-methyl-3-oxo-pentanoyl-ACP + ACP + CO2  (cytosol)
   Genes: peg_5211 and peg_3915

376. 12-methyl-3-hydroxy-tridecanoyl-ACP hydro-lyase (rxn05427), EC 4.2.1.0
   12-methyl-3-hydroxy-tridecanoyl-ACP <-> 12-methyl-trans-tridec-2-enoyl-ACP + H2O  (cytosol)
   Genes: peg_1644

377. 12-methyl-trans-tridec-2-enoyl-ACP:NAD+ oxidoreductase (A-specific) (rxn05449), EC 1.3.1.0
   H+ + 12-methyl-trans-tridec-2-enoyl-ACP + NADH -> 12-methyl-tridecanoyl-ACP + NAD  (cytosol)
   Genes: peg_2340

378. 12-methyl-tridecanoyl-ACP:malonyl-[acyl-carrier-protein] C-acyltransferase (decarboxylating) (rxn05429), EC 2.3.1.0
   H+ + 12-methyl-tridecanoyl-ACP + Malonyl-acyl-carrierprotein- -> 14-methyl-3-oxo-pentadecanoyl-ACP + ACP + CO2  (cytosol)
   Genes: peg_5211 and peg_3915

379. 10-methyl-3-hydroxy-undecanoyl-ACP hydro-lyase (rxn05423), EC 4.2.1.0
   10-methyl-3-hydroxy-undecanoyl-ACP <-> H2O + 10-methyl-trans-undec-2-enoyl-ACP  (cytosol)
   Genes: peg_1644

380. 10-methyl-trans-undec-2-enoyl-ACP:NAD+ oxidoreductase (A-specific) (rxn05448), EC 1.3.1.0
   H+ + NADH + 10-methyl-trans-undec-2-enoyl-ACP -> 10-methyl-undecanoyl-ACP + NAD  (cytosol)
   Genes: peg_2340

381. 10-methyl-undecanoyl-ACP:malonyl-[acyl-carrier-protein] C-acyltransferase (decarboxylating) (rxn05425), EC 2.3.1.0
   H+ + 10-methyl-undecanoyl-ACP + Malonyl-acyl-carrierprotein- -> ACP + 12-methyl-3-oxo-tridecanoyl-ACP + CO2  (cytosol)
   Genes: peg_5211 and peg_3915

382. 4-methyl-3-hydroxy-pentanoyl-ACP hydro-lyase (rxn05411), EC 4.2.1.0
   4-methyl-3-hydroxy-pentanoyl-ACP <-> 4-methyl-trans-pent-2-enoyl-ACP + H2O  (cytosol)
   Genes: peg_1644

383. 4-methyl-trans-pent-2-enoyl-ACP:NAD+ oxidoreductase (A-specific) (rxn05445), EC 1.3.1.0
   H+ + 4-methyl-trans-pent-2-enoyl-ACP + NADH -> 4-methyl-pentanoyl-ACP + NAD  (cytosol)
   Genes: peg_2340

384. 4-methyl-pentanoyl-ACP:malonyl-[acyl-carrier-protein] C-acyltransferase (decarboxylating) (rxn05413), EC 2.3.1.0
   H+ + 4-methyl-pentanoyl-ACP + Malonyl-acyl-carrierprotein- -> ACP + 6-methyl-3-oxo-heptanoyl-ACP + CO2  (cytosol)
   Genes: peg_5211 and peg_3915

385. 8-methyl-3-hydroxy-nonanoyl-ACP hydro-lyase (rxn05419), EC 4.2.1.0
   8-methyl-3-hydroxy-nonanoyl-ACP <-> H2O + 8-methyl-trans-non-2-enoyl-ACP  (cytosol)
   Genes: peg_1644

386. 8-methyl-trans-non-2-enoyl-ACP:NAD+ oxidoreductase (A-specific) (rxn05447), EC 1.3.1.0
   H+ + NADH + 8-methyl-trans-non-2-enoyl-ACP -> 8-methyl-nonanoyl-ACP + NAD  (cytosol)
   Genes: peg_2340

387. 8-methyl-nonanoyl-ACP:malonyl-[acyl-carrier-protein] C-acyltransferase (decarboxylating) (rxn05421), EC 2.3.1.0
   H+ + 8-methyl-nonanoyl-ACP + Malonyl-acyl-carrierprotein- -> 10-methyl-3-oxo-undecanoyl-ACP + ACP + CO2  (cytosol)
   Genes: peg_5211 and peg_3915

388. 6-methyl-3-hydroxy-heptanoyl-ACP hydro-lyase (rxn05415), EC 4.2.1.0
   6-methyl-3-hydroxy-heptanoyl-ACP <-> 6-methyl-trans-hept-2-enoyl-ACP + H2O  (cytosol)
   Genes: peg_1644

389. 6-methyl-trans-hept-2-enoyl-ACP:NAD+ oxidoreductase (A-specific) (rxn05446), EC 1.3.1.0
   H+ + 6-methyl-trans-hept-2-enoyl-ACP + NADH -> 6-methyl-heptanoyl-ACP + NAD  (cytosol)
   Genes: peg_2340

390. 6-methyl-heptanoyl-ACP:malonyl-[acyl-carrier-protein] C-acyltransferase (decarboxylating) (rxn05417), EC 2.3.1.0
   H+ + 6-methyl-heptanoyl-ACP + Malonyl-acyl-carrierprotein- -> 8-methyl-3-oxo-nonanoyl-ACP + ACP + CO2  (cytosol)
   Genes: peg_5211 and peg_3915

391. MECDPDH (rxn05293)
   H+ + 2-C-methyl-D-erythritol2-4-cyclodiphosphate + NADH -> H2O + 1-Hydroxy-2-methyl-2-butenyl 4-diphosphate + NAD  (cytosol)
   Genes: peg_5144

392. DNA synthesis (rxn05294)
   0.6684 dCTP + 0.884 dATP + 0.8807 TTP + 0.6692 dGTP <-> 3.1023 PPi + DNA  (cytosol)
   Genes: peg_4279 or peg_4378 or peg_4873 or peg_1186 or peg_2561 or peg_4764 or peg_2560 or peg_3336 or peg_2685 or peg_4189 or peg_2563 or peg_624 or peg_3919 or peg_2438 or peg_3634 or peg_4822 or peg_1648 or peg_3328

393. mRNA synthesis (rxn05295)
   0.9496 GTP + 0.7706 ATP + 0.6331 UTP + 0.5853 CTP <-> mRNA + 2.9386 PPi  (cytosol)
   Genes: peg_792 and peg_177 and peg_3302 and peg_7 and peg_3303 and peg_5568 and peg_4266 and peg_5730 and peg_5110 and peg_4280 and peg_2637

394. FACOAL140(ISO) (rxn05247), EC 6.2.1.3
   H+ + ATP + CoA + fa1 -> fa1coa + PPi + AMP  (cytosol)
   Genes: peg_5435 or peg_3467 or peg_960 or peg_2229 or peg_5438

395. FACOAL150(anteiso) (rxn05248), EC 6.2.1.3
   H+ + fa4 + ATP + CoA -> PPi + fa4coa + AMP  (cytosol)
   Genes: peg_5435 or peg_3467 or peg_960 or peg_2229 or peg_5438

396. FACOAL150(ISO) (rxn05249), EC 6.2.1.3
   H+ + ATP + CoA + fa3 -> PPi + fa3coa + AMP  (cytosol)
   Genes: peg_5435 or peg_3467 or peg_960 or peg_2229 or peg_5438

397. FACOAL160(ISO) (rxn05250), EC 6.2.1.3
   H+ + ATP + CoA + fa6 -> PPi + fa6coa + AMP  (cytosol)
   Genes: peg_5435 or peg_3467 or peg_960 or peg_2229 or peg_5438

398. FACOAL170(anteiso) (rxn05251), EC 6.2.1.3
   H+ + ATP + CoA + fa12 -> PPi + fa12coa + AMP  (cytosol)
   Genes: peg_5435 or peg_3467 or peg_960 or peg_2229 or peg_5438

399. FACOAL170(ISO) (rxn05252), EC 6.2.1.3
   H+ + ATP + CoA + fa11 -> PPi + fa11coa + AMP  (cytosol)
   Genes: peg_5435 or peg_3467 or peg_960 or peg_2229 or peg_5438

400. Sulfate adenyltransferase (rxn09240)
   GTP + ATP + H2O + Sulfate <-> GDP + APS + PPi + Phosphate  (cytosol)
   Genes: peg_3821 and peg_3822

401. APSPTi (rxn05256), EC 1.8.4.10
   APS + trdrd -> trdox + Sulfite + AMP  (cytosol)
   Genes: peg_3739

402. acyl-CoA dehydrogenase (tetradecanoyl-CoA) (rxn10014)
   H+ + (2E)-Tetradecenoyl-CoA + NADH -> Myristoyl-CoA + NAD  (cytosol)
   Genes: peg_216

403. acyl-CoA dehydrogenase (dodecanoyl-CoA) (rxn10013)
   H+ + (2E)-Dodecenoyl-CoA + NADH -> Lauroyl-CoA + NAD  (cytosol)
   Genes: peg_216

404. acyl-CoA dehydrogenase (decanoyl-CoA) (rxn10012)
   H+ + NADH + (2E)-Decenoyl-CoA -> Decanoyl-CoA + NAD  (cytosol)
   Genes: peg_216

405. acyl-CoA dehydrogenase (octanoyl-CoA) (rxn10011)
   H+ + NADH + (2E)-Octenoyl-CoA -> Octanoyl-CoA + NAD  (cytosol)
   Genes: peg_216

406. aminopeptidase (rxn12638)
   H2O + gly-pro-L -> H+ + L-Proline + Glycine  (cytosol)
   Genes: peg_311 or peg_1157 or peg_2603 or peg_3716 or peg_5153 or peg_3008 or peg_941

407. FMN-dependent monooxygenase (hexanesulfonate) (rxn10067)
   O2 + flavin_mononucleotide reduced_C17H22N4O9P + hexanesulfonate -> H2O + FMN + Sulfite + hexanal  (cytosol)
   Genes: peg_3012

408. Acetyl-CoA:maltose O-acetyltransferase (rxn01133), EC 2.3.1.79
   Maltose + Acetyl-CoA -> CoA + Acetyl-maltose  (cytosol)
   Genes: peg_1173

409. FMN-dependent monooxygenase (taurine) (rxn05737), EC 1.14.14.5
   Taurine + O2 + flavin_mononucleotide reduced_C17H22N4O9P -> H2O + FMN + Sulfite + Aminoacetaldehyde  (cytosol)
   Genes: peg_3012

410. acyl-CoA dehydrogenase (hexadecanoyl-CoA) (rxn05732)
   H+ + NADH + (2E)-Hexadecenoyl-CoA -> Palmitoyl-CoA + NAD  (cytosol)
   Genes: peg_216

411. O-Succinylbenzoyl-CoA 1,4-dihydroxy-2-naphthoate-lyase (rxn02898), EC 4.1.3.36
   Succinylbenzoyl-CoA -> CoA + 1-4-Dihydroxy-2-naphthoate  (cytosol)
   Genes: peg_532

412. hydrogen peroxide reductase (thioredoxin) (rxn09296), EC 1.11.1.-
   trdrd + H2O2 -> trdox + 2 H2O  (cytosol)
   Genes: peg_2110

413. adenylate kinase (Inorganic triphosphate) (rxn10052)
   H+ + Triphosphate + AMP <-> PPi + ADP  (cytosol)
   Genes: peg_1190

414. nitric oxide, NADPH2:oxygen oxidoreductase (rxn03991), EC 1.14.12.17
   2 O2 + 2 NO + NADPH <-> H+ + NADP + 2 Nitrate  (cytosol)
   Genes: peg_3524

415. rxn00574
   2 H+ + Nitrate -> H2O + Nitrite  (cytosol)
   Genes: none (spontaneous)

416. nitric oxide, NAD(P)H2:oxygen oxidoreductase (rxn03990), EC 1.14.12.17
   2 O2 + NADH + 2 NO <-> H+ + 2 Nitrate + NAD  (cytosol)
   Genes: peg_3524

417. 2-octaprenyl-6-methoxyphenol hydroxylase (rxn12224)
   O2 + 2-Octaprenyl-6-methoxyphenol -> 2-Octaprenyl-6-methoxy-1,4-benzoquinone + H2O  (cytosol)
   Genes: peg_3376

418. iron (III) dicitrate transport via ABC system (rxn05557)
   ATP [cytosol] + 2 Citrate [extracellular space] + H2O [cytosol] + fe3 [extracellular space] -> H+ [cytosol] + 2 Citrate [cytosol] + Phosphate [cytosol] + ADP [cytosol] + fe3 [cytosol]
   Genes: peg_2610 or peg_2614 or peg_2611 or peg_2615

419. citrate hydro-lyase (rxn00973), EC 4.2.1.3
   Citrate <-> Isocitrate  (cytosol)
   Genes: peg_4331 or peg_2325 or peg_4768

420. (S)-2-methylbutanoyl-CoA:acceptor 2,3-oxidoreductase (rxn02270), EC 1.3.99.12
   2-Methylbutyryl-CoA + FAD <-> FADH2 + Tiglyl-CoA  (cytosol)
   Genes: GAP

421. (S)-2-methylbutanoyl-CoA:oxygen 2,3-oxidoreductase (rxn02268), EC 1.3.99.2
   O2 + 2 2-Methylbutyryl-CoA -> 2 H2O + 2 Tiglyl-CoA  (cytosol)
   Genes: peg_216

422. cpd00155 phosphorylase (rxn05740)
   H+ + Phosphate + Glycogen <-> glycogen(n-1) + Glucose-1-phosphate  (cytosol)
   Genes: peg_4965

423. glycogen synthase (ADPGlc) (rxn08615), EC 2.4.1.21
   ADPglucose + glycogen(n-1) <-> Glycogen + ADP  (cytosol)
   Genes: peg_4964

424. Acetyl-CoA:carbon-dioxide ligase (ADP-forming) (rxn06673), EC 6.4.1.2
   Acetyl-CoA + Carboxybiotin-carboxyl-carrier protein <-> Holo-[carboxylase] + Malonyl-CoA  (cytosol)
   Genes: peg_474 and peg_1650

425. biotin-carboxyl-carrier-protein:carbon-dioxide ligase (ADP-forming) (rxn06672), EC 6.3.4.14
   ATP + Holo-[carboxylase] + H2CO3 <-> H+ + Phosphate + ADP + Carboxybiotin-carboxyl-carrier protein  (cytosol)
   Genes: peg_1139 and peg_1138 and peg_896